glyoxylate assimilation in Edwardsiella tarda
Subsystem of Generated by homology with MetaCyc database (JunGeng/Microbiota-D3), a genome-scale metabolic model of Edwardsiella tarda. It holds 4 reactions and 5 genes.

- acryloyl-CoA + NADPH + H+ => NADP+ + propanoyl-CoA in the system. acrylyl-CoA reductase (EC 1.3.1.84), encoded by WP_005289810.1.
- 3-oxopropanoate + NADPH + H+ => 3-hydroxypropanoate + NADP+ in the system. malonic semialdehyde reductase;malonate semialdehyde reductase;3-hydroxypropionate:NADP+ oxidoreductase (EC 1.1.1.298), encoded by ydfG [WP_005285986.1].
- acetyl-CoA + a [BCCP dimer]-N6-carboxybiotinyl-L-lysine => malonyl-CoA + a [BCCP dimer]-N6-biotinyl-L-lysine in the system. acetyl-CoA carboxyltransferase;acetyl-CoA carboxylase;acetyl-CoA carboxytransferase;acetyl/propionyl-coa carboxylase alpha chain;Biotin carboxylase;acetyl CoA carboxytransferase (EC 2.1.3.15), encoded by WP_005282966.1 or accD [WP_005288326.1].
- ATP + hydrogencarbonate + a [BCCP dimer]-N6-biotinyl-L-lysine => ADP + H+ + phosphate + a [BCCP dimer]-N6-carboxybiotinyl-L-lysine in the system. biotin carboxylase;Biotin carboxylase (EC 6.3.4.14), encoded by accC [WP_005289798.1].